Pinene, camphor and geraniol degradation - Polaromonas sp. Pch-P
KEGG pathway poo00907
Organism: Polaromonas sp. Pch-P (Prokaryotes > Bacteria > Betaproteobacteria > Polaromonas)
Genes are placed on KEGG's reference pathway by orthology. The organism may not use every step.
Class: Metabolism > Metabolism of terpenoids and polyketides

Reactions
* Geranoyl-CoA => 3-(4-Methylpent-3-en-1-yl)pent-2-enedioyl-CoA. ATP + Geranoyl-CoA + HCO3- <=> ADP + Orthophosphate + 3-(4-Methylpent-3-en-1-yl)pent-2-enedioyl-CoA (R03494, EC 6.4.1.5). Catalysed by geranyl-CoA carboxylase alpha subunit: F7R28_06235; geranyl-CoA carboxylase beta subunit: F7R28_06225.
* 3-Hydroxy-3-(4-methylpent-3-en-1-yl)glutaryl-CoA => 7-Methyl-3-oxo-6-octenoyl-CoA. 3-Hydroxy-3-(4-methylpent-3-en-1-yl)glutaryl-CoA <=> 7-Methyl-3-oxo-6-octenoyl-CoA + Acetate (R08090, EC 4.1.3.4). Catalysed by hydroxymethylglutaryl-CoA lyase: F7R28_00080, F7R28_05510, F7R28_14635, F7R28_20830.
* 7-Methyl-3-oxo-6-octenoyl-CoA => 5-Methylhex-4-enoyl-CoA. 7-Methyl-3-oxo-6-octenoyl-CoA + CoA <=> 5-Methylhex-4-enoyl-CoA + Acetyl-CoA (R08091, EC 2.3.1.16). Catalysed by acetyl-CoA acyltransferase: F7R28_06120, F7R28_13550.
* (2E)-5-Methylhexa-2,4-dienoyl-CoA => 3-Hydroxy-5-methylhex-4-enoyl-CoA. (2E)-5-Methylhexa-2,4-dienoyl-CoA + H2O <=> 3-Hydroxy-5-methylhex-4-enoyl-CoA (R08093, EC 4.2.1.17). Catalysed by enoyl-CoA hydratase: F7R28_06765; 3-hydroxyacyl-CoA dehydrogenase / enoyl-CoA hydratase / 3-hydroxybutyryl-CoA epimerase: F7R28_12675.
* 3-Hydroxy-5-methylhex-4-enoyl-CoA => 5-Methyl-3-oxo-4-hexenoyl-CoA. 3-Hydroxy-5-methylhex-4-enoyl-CoA + NAD+ <=> 5-Methyl-3-oxo-4-hexenoyl-CoA + NADH + H+ (R08094, EC 1.1.1.35). Catalysed by 3-hydroxyacyl-CoA dehydrogenase / enoyl-CoA hydratase / 3-hydroxybutyryl-CoA epimerase: F7R28_12675.
* 5-Methyl-3-oxo-4-hexenoyl-CoA => 3-Methylcrotonyl-CoA. 5-Methyl-3-oxo-4-hexenoyl-CoA + CoA <=> 3-Methylcrotonyl-CoA + Acetyl-CoA (R08095, EC 2.3.1.16). Catalysed by acetyl-CoA acyltransferase: F7R28_06120, F7R28_13550.
* cis-2-Methyl-5-isopropylhexa-2,5-dienoyl-CoA => 3-Hydroxy-2,6-dimethyl-5-methylene-heptanoyl-CoA. cis-2-Methyl-5-isopropylhexa-2,5-dienoyl-CoA + H2O <=> 3-Hydroxy-2,6-dimethyl-5-methylene-heptanoyl-CoA (R06411, EC 4.2.1.17). Catalysed by enoyl-CoA hydratase: F7R28_06765; 3-hydroxyacyl-CoA dehydrogenase / enoyl-CoA hydratase / 3-hydroxybutyryl-CoA epimerase: F7R28_12675.
* trans-2-Methyl-5-isopropylhexa-2,5-dienoyl-CoA => 3-Hydroxy-2,6-dimethyl-5-methylene-heptanoyl-CoA. trans-2-Methyl-5-isopropylhexa-2,5-dienoyl-CoA + H2O <=> 3-Hydroxy-2,6-dimethyl-5-methylene-heptanoyl-CoA (R06412, EC 4.2.1.17). Catalysed by enoyl-CoA hydratase: F7R28_06765; 3-hydroxyacyl-CoA dehydrogenase / enoyl-CoA hydratase / 3-hydroxybutyryl-CoA epimerase: F7R28_12675.
* Links (R)-(+)-Citronellal and Citronellate. (R)-(+)-Citronellal + NAD+ + H2O <=> Citronellate + NADH + H+ (R08087, EC 1.2.1.-). Catalysed by citronellol/citronellal dehydrogenase: F7R28_06220.
* Citronellyl-CoA => Geranoyl-CoA. Citronellyl-CoA + Acceptor <=> Geranoyl-CoA + Reduced acceptor (R08089, EC 1.3.99.-). Catalysed by citronellyl-CoA dehydrogenase: F7R28_06230.
* Links (S)-(-)-Citronellal and Citronellate. (S)-(-)-Citronellal + NAD+ + H2O <=> Citronellate + NADH + H+ (R08096, EC 1.2.1.-). Catalysed by citronellol/citronellal dehydrogenase: F7R28_06220.
* Links beta-Citronellol and (R)-(+)-Citronellal. beta-Citronellol + NAD+ <=> (R)-(+)-Citronellal + NADH + H+ (R10125, EC 1.1.1.-). Catalysed by citronellol/citronellal dehydrogenase: F7R28_06220.
* Links (-)-Citronellol and (S)-(-)-Citronellal. (-)-Citronellol + NAD+ <=> (S)-(-)-Citronellal + NADH + H+ (R10126, EC 1.1.1.-). Catalysed by citronellol/citronellal dehydrogenase: F7R28_06220.
